One subsystem of Lactobacillus curvatus NRIC0822 (Tjmoutinho/Lactobacillus), a genome-scale metabolic model of Latilactobacillus curvatus: 3 reactions and 2 genes.
The model file names no subsystems; reactions are grouped by the subsystem or pathway that their identifiers have in BiGG, VMH, KEGG or MetaCyc, so a group may be only a fragment of its pathway.

1. glutamate racemase, EC 5.1.1.3
   L-Glutamate <=> D-Glutamate  (cytosol)
   Genes: 28038_._10_._peg_._1434

2. UDP-N-acetylmuramoyl-L-alanine:D-glutamate ligase(ADP-forming), EC 6.3.2.9
   ATP + D-Glutamate + UDP-N-acetylmuramoyl-L-alanine => ADP + Phosphate + H+ + UDP-N-acetylmuramoyl-L-alanyl-D-glutamate  (cytosol)
   Genes: 28038_._10_._peg_._1610

3. UDP-N-acetylmuramate:L-alanine ligase (ADP-forming), EC 6.3.2.8
   ATP + L-Alanine + UDP-MurNAc => ADP + Phosphate + H+ + UDP-N-acetylmuramoyl-L-alanine  (cytosol)

Genes: 28038_._10_._peg_._1610, 28038_._10_._peg_._1434

Subsystem: D-Glutamine and D-glutamate metabolism